One subsystem of AGORA 1.03 Acinetobacter calcoaceticus PHEA-2, a genome-scale metabolic model of Acinetobacter calcoaceticus PHEA-2: 35 reactions and 48 genes.

1. 3-hydroxyisobutyryl-CoA hydrolase, EC 3.1.2.4
   (S)-3-Hydroxyisobutyryl-CoA + Water → 3-hydroxy-2-methylpropanoate + Coenzyme A + proton  (cytosol)
   Genes: (g.3519.peg.3384 or g.3519.peg.2508) or (g.3519.peg.2508 or g.3519.peg.3384)

2. 3 hydroxyisobutyrate dehydrogenase
   3-hydroxy-2-methylpropanoate + Nicotinamide adenine dinucleotide → 2-methyl-3-oxopropanoate + proton + Nicotinamide adenine dinucleotide - reduced  (cytosol)
   Genes: (g.3519.peg.1722 or g.3519.peg.2055) or (g.3519.peg.3410 or g.3519.peg.2846 or g.3519.peg.3140 or g.3519.peg.972 or g.3519.peg.1911 or g.3519.peg.1779) or (g.3519.peg.1722 or g.3519.peg.2055)

3. methylmalonate-semialdehyde dehydrogenase, EC 1.2.1.27
   2-methyl-3-oxopropanoate + Coenzyme A + Nicotinamide adenine dinucleotide → carbon dioxide + Nicotinamide adenine dinucleotide - reduced + Propanoyl-CoA  (cytosol)
   Genes: g.3519.peg.2307 or g.3519.peg.667

4. dihydroxy-acid dehydratase (2,3-dihydroxy-3-methylbutanoate), EC 4.2.1.9
   (R)-2,3-Dihydroxy-3-methylbutanoate → 3-methyl-2-oxobutanoate + Water  (cytosol)
   Genes: 871585.3.peg.2926

5. 3-methyl-2-oxobutanoate synthase
   3-Carboxy-3-hydroxy-4-methylpentanoate + Coenzyme A + proton ⇌ 3-methyl-2-oxobutanoate + Acetyl-CoA + Water  (cytosol)
   Genes: 871585.3.peg.3380

6. 2-oxoisovalerate dehydrogenase (acylating; 3-methyl-2-oxobutanoate), EC 1.2.1.25
   3-methyl-2-oxobutanoate + Coenzyme A + Nicotinamide adenine dinucleotide → carbon dioxide + isobutyryl-CoA(4-) + Nicotinamide adenine dinucleotide - reduced  (cytosol)

7. acyl-CoA dehydrogenase (Isobutiryl-CoA), EC 1.3.99.2
   2 isobutyryl-CoA(4-) + O2 → 2 2-Methylprop-2-enoyl-CoA + 2 Water  (cytosol)
   Genes: g.3519.peg.935 or g.3519.peg.2605 or g.3519.peg.996 or g.3519.peg.554 or g.3519.peg.2495 or g.3519.peg.3053 or g.3519.peg.2445 or g.3519.peg.1118 or g.3519.peg.1873 or g.3519.peg.846 or g.3519.peg.3246

8. 2-Methylpropanoyl-coa[c]:(acceptor) 2,3-oxidoreductase
   Flavin adenine dinucleotide oxidized + isobutyryl-CoA(4-) ⇌ 2-Methylprop-2-enoyl-CoA + Flavin adenine dinucleotide reduced  (cytosol)
   Genes: g.3519.peg.735

9. Valine Transaminase, EC 2.6.1.42, 2.6.1.6
   2-Oxoglutarate + L-valine ⇌ 3-methyl-2-oxobutanoate + L-glutamate(1-)  (cytosol)
   Genes: 871585.3.peg.2371

10. Isoleucine Transaminase, EC 2.6.1.42
   2-Oxoglutarate + L-isoleucine ⇌ 3-methyl-2-oxopentanoate + L-glutamate(1-)  (cytosol)
   Genes: 871585.3.peg.2371

11. 2-oxoisovalerate dehydrogenase (acylating; 3-methyl-2-oxopentanoate), EC 1.2.1, 1.2.1.25
   3-methyl-2-oxopentanoate + Coenzyme A + Nicotinamide adenine dinucleotide → 2-methylbutanoyl-CoA(4-) + carbon dioxide + Nicotinamide adenine dinucleotide - reduced  (cytosol)

12. (S)-2-methylbutanoyl-coa[c]:acceptor 2,3-oxidoreductase
   2-methylbutanoyl-CoA(4-) + Flavin adenine dinucleotide oxidized ⇌ 2-methylcrotonoyl-CoA(4-) + Flavin adenine dinucleotide reduced  (cytosol)
   Genes: g.3519.peg.735

13. (S)-2-methylbutanoyl-CoA:oxygen 2,3-oxidoreductase, EC 1.3.99.2
   2 2-methylbutanoyl-CoA(4-) + O2 → 2 2-methylcrotonoyl-CoA(4-) + 2 Water  (cytosol)
   Genes: g.3519.peg.202 or (g.3519.peg.2605 or g.3519.peg.935 or g.3519.peg.996 or g.3519.peg.2495 or g.3519.peg.554 or g.3519.peg.1118 or g.3519.peg.1873 or g.3519.peg.3053 or g.3519.peg.2445 or g.3519.peg.846 or g.3519.peg.3246)

14. Leucine Transaminase, EC 2.6.1.42, 2.6.1.6, 2.6.1.67
   2-Oxoglutarate + L-leucine ⇌ 4-methyl-2-oxopentanoate + L-glutamate(1-)  (cytosol)
   Genes: 871585.3.peg.2371

15. 2-oxoisovalerate dehydrogenase (acylating; 4-methyl-2-oxopentaoate), EC 1.2.1, 1.2.1.25
   4-methyl-2-oxopentanoate + Coenzyme A + Nicotinamide adenine dinucleotide ⇌ carbon dioxide + Isovaleryl-CoA + Nicotinamide adenine dinucleotide - reduced  (cytosol)

16. 3-Methylbutanoyl-CoA:(acceptor) 2,3-oxidoreductase
   Flavin adenine dinucleotide oxidized + Isovaleryl-CoA ⇌ 3-methylbut-2-enoyl-CoA(4-) + Flavin adenine dinucleotide reduced  (cytosol)
   Genes: g.3519.peg.3403

17. Methylcrotonyl-CoA carboxylase
   3-methylbut-2-enoyl-CoA(4-) + ATP + Bicarbonate ⇌ trans-3-methylglutaconyl-CoA(5-) + ADP + proton + hydrogenphosphate  (cytosol)
   Genes: g.3519.peg.3279 or (g.3519.peg.3502 and unknown gene)

18. (S)-3-Hydroxy-3-methylglutaryl-CoA hydro-lyase
   Hydroxymethylglutaryl-CoA ⇌ trans-3-methylglutaconyl-CoA(5-) + Water  (cytosol)
   Genes: g.3519.peg.3072 or g.3519.peg.3072

19. 3-isopropylmalate dehydrogenase (EC 1.1.1.85)
   3-Carboxy-2-hydroxy-4-methylpentanoate + Nicotinamide adenine dinucleotide ⇌ 3-Carboxy-4-methyl-2-oxopentanoate + proton + Nicotinamide adenine dinucleotide - reduced  (cytosol)
   Genes: 871585.3.peg.3325

20. 2-Oxo-4-methyl-3-carboxypentanoate decarboxylation, EC 1.1.1.85
   3-Carboxy-4-methyl-2-oxopentanoate + proton → 4-methyl-2-oxopentanoate + carbon dioxide  (cytosol)
   Genes: g.3519.peg.2414

21. 3-isopropylmalate dehydratase, EC 4.2.1.33
   3-Carboxy-2-hydroxy-4-methylpentanoate ⇌ 2-Isopropylmaleate + Water  (cytosol)
   Genes: 871585.3.peg.3322 or 871585.3.peg.3323

22. 2-isopropylmalate hydratase, EC 4.2.1.33
   2-Isopropylmaleate + Water ⇌ 3-Carboxy-3-hydroxy-4-methylpentanoate  (cytosol)
   Genes: g.3519.peg.2640 or g.3519.peg.2909 or (g.3519.peg.2909 and g.3519.peg.2640)

23. ketol-acid reductoisomerase (2,3-dihydroxy-3-methylbutanoate), EC 1.1.1.383, 1.1.1.86
   (R)-2,3-Dihydroxy-3-methylbutanoate + Nicotinamide adenine dinucleotide phosphate ⇌ (S)-2-Acetolactate + proton + Nicotinamide adenine dinucleotide phosphate - reduced  (cytosol)
   Genes: 871585.3.peg.3449

24. 2-Acetolactate pyruvate-lyase (carboxylating), EC 2.2.1.6
   (S)-2-Acetolactate + Thiamine diphosphate ⇌ Hydroxy ethyl Thiamin diphosphate + pyruvate  (cytosol)
   Genes: 871585.3.peg.3447 or 871585.3.peg.3448

25. (S)-2-Aceto-2-hydroxybutanoate pyruvate-lyase (carboxylating)
   2-Oxobutanoate + Hydroxy ethyl Thiamin diphosphate ⇌ (S)-2-Aceto-2-hydroxybutanoate + Thiamine diphosphate  (cytosol)
   Genes: 871585.3.peg.3447 or 871585.3.peg.3448

26. (S)-2-Aceto-2-hydroxybutanoate isomerase
   (S)-2-Aceto-2-hydroxybutanoate ⇌ (R)-3-Hydroxy-3-methyl-2-oxopentanoate  (cytosol)
   Genes: g.3519.peg.2214 or g.3519.peg.2214

27. (R)-2,3-Dihydroxy-3-methylpentanoate:NADP+ oxidoreductase
   (R)-2,3-Dihydroxy-3-methylpentanoate + Nicotinamide adenine dinucleotide phosphate ⇌ (R)-3-Hydroxy-3-methyl-2-oxopentanoate + proton + Nicotinamide adenine dinucleotide phosphate - reduced  (cytosol)
   Genes: g.3519.peg.2214 or g.3519.peg.2214

28. ketol-acid reductoisomerase (2-Acetolactate), EC 1.1.1.86
   (S)-2-Aceto-2-hydroxybutanoate + proton + Nicotinamide adenine dinucleotide phosphate - reduced ⇌ (R)-2,3-Dihydroxy-3-methylpentanoate + Nicotinamide adenine dinucleotide phosphate  (cytosol)
   Genes: 871585.3.peg.3449

29. Dihydroxy-acid dehydratase (2,3-dihydroxy-3-methylpentanoate), EC 4.2.1.9
   (R)-2,3-Dihydroxy-3-methylpentanoate → 3-methyl-2-oxopentanoate + Water  (cytosol)
   Genes: 871585.3.peg.2926

30. pyruvatethiamin diphosphate acetaldehydetransferase
   proton + pyruvate + Thiamine diphosphate → carbon dioxide + Hydroxy ethyl Thiamin diphosphate  (cytosol)
   Genes: 871585.3.peg.3447 or 871585.3.peg.3448

31. Lipoamide synthase
   S-Acetyldihydrolipoamide + Thiamine diphosphate → Hydroxy ethyl Thiamin diphosphate + lipoamide  (cytosol)
   Genes: g.3519.peg.1709

32. (S)-2-Acetolactate isomerase
   (S)-2-Acetolactate ⇌ 2-Oxo-3-hydroxyisovalerate  (cytosol)
   Genes: g.3519.peg.2214

33. ketol-acid reductoisomerase (2,3-dihydroxy-3-methylbutanoate)
   (R)-2,3-Dihydroxy-3-methylbutanoate + Nicotinamide adenine dinucleotide phosphate ⇌ 2-Oxo-3-hydroxyisovalerate + proton + Nicotinamide adenine dinucleotide phosphate - reduced  (cytosol)
   Genes: 871585.3.peg.3449

34. 2-Methylacetyl-CoA thiolase, EC 2.3.1.16, 2.3.1.9
   2-methylacetoacetyl-CoA(4-) + Coenzyme A → Acetyl-CoA + Propanoyl-CoA  (cytosol)
   Genes: g.3519.peg.1570 or g.3519.peg.653 or g.3519.peg.2201 or g.3519.peg.688 or g.3519.peg.1730

35. methylmalonate-semialdehyde dehydrogenase (malonic semialdehyde), EC 1.2.1, 1.2.1.18, 1.2.1.27
   Coenzyme A + 3-oxopropanoate + Nicotinamide adenine dinucleotide → Acetyl-CoA + carbon dioxide + Nicotinamide adenine dinucleotide - reduced  (cytosol)
   Genes: g.3519.peg.667 or g.3519.peg.2307

Genes: g.3519.peg.2214, g.3519.peg.735, g.3519.peg.3384, g.3519.peg.2508, 871585.3.peg.3380, 871585.3.peg.3447, 871585.3.peg.3448, g.3519.peg.202, g.3519.peg.2605, g.3519.peg.935, g.3519.peg.996, g.3519.peg.2495, g.3519.peg.554, g.3519.peg.1118, g.3519.peg.1873, g.3519.peg.3053, g.3519.peg.2445, g.3519.peg.846, g.3519.peg.3246, g.3519.peg.3403, 871585.3.peg.2926, g.3519.peg.1722, g.3519.peg.2055, g.3519.peg.3410, g.3519.peg.2846, g.3519.peg.3140, g.3519.peg.972, g.3519.peg.1911, g.3519.peg.1779, 871585.3.peg.2371, 871585.3.peg.3325, 871585.3.peg.3322, 871585.3.peg.3323, g.3519.peg.2640, g.3519.peg.2909, 871585.3.peg.3449, g.3519.peg.1709, g.3519.peg.1570, g.3519.peg.653, g.3519.peg.2201, g.3519.peg.688, g.3519.peg.1730, g.3519.peg.3279, g.3519.peg.3502, g.3519.peg.3072, g.3519.peg.2307, g.3519.peg.667, g.3519.peg.2414

Subsystem: Valine, leucine, and isoleucine metabolism